# Nucleotide metabolism - Bacillus freudenreichii
KEGG pathway bfd01232
Organism: Bacillus freudenreichii (Prokaryotes > Bacteria > Bacilli > Bacillus)
The steps and any description are KEGG's general ones. This genome's genes are matched to them by orthology.
Class: Pathway map

Deoxyribonucleotide biosynthesis, ADP/GDP/CDP/UDP => dATP/dGTP/dCTP/dUTP (module M00053, complete in this genome)
Step 1: ADP => dADP. dADP + Thioredoxin disulfide + H2O <=> Thioredoxin + ADP (R02017, EC 1.17.4.1). Catalysed by ribonucleoside-diphosphate reductase alpha chain: nrdA (NCTC4823_01873); ribonucleoside-diphosphate reductase beta chain: nrdB (NCTC4823_02139).
Step 2: dADP <=> dATP. ATP + dADP <=> ADP + dATP (R01137, EC 2.7.4.6). Catalysed by nucleoside-diphosphate kinase: ndk (NCTC4823_02034).
Step 3: New starting compound: GDP => dGDP. dGDP + Thioredoxin disulfide + H2O <=> GDP + Thioredoxin (R02019, EC 1.17.4.1). Catalysed by ribonucleoside-diphosphate reductase alpha chain: nrdA; ribonucleoside-diphosphate reductase beta chain: nrdB.
Step 4: dGDP <=> dGTP. ATP + dGDP <=> ADP + dGTP (R01857, EC 2.7.4.6). Catalysed by nucleoside-diphosphate kinase: ndk.
Step 5: New starting compound: CDP => dCDP. dCDP + Thioredoxin disulfide + H2O <=> Thioredoxin + CDP (R02024, EC 1.17.4.1). Catalysed by ribonucleoside-diphosphate reductase alpha chain: nrdA; ribonucleoside-diphosphate reductase beta chain: nrdB.
Step 6: dCDP <=> dCTP. ATP + dCDP <=> ADP + dCTP (R02326, EC 2.7.4.6). Catalysed by nucleoside-diphosphate kinase: ndk.
Step 7: New starting compound: UDP <=> dUDP. dUDP + Thioredoxin disulfide + H2O <=> Thioredoxin + UDP (R02018, EC 1.17.4.1). Catalysed by ribonucleoside-diphosphate reductase alpha chain: nrdA; ribonucleoside-diphosphate reductase beta chain: nrdB.
Step 8: dUDP <=> dUTP. ATP + dUDP <=> ADP + dUTP (R02331, EC 2.7.4.6). Catalysed by nucleoside-diphosphate kinase: ndk.

Guanine ribonucleotide biosynthesis, IMP => GDP,GTP (module M00050, complete in this genome)
Step 1: IMP => Xanthosine 5'-phosphate. IMP + NAD+ + H2O <=> Xanthosine 5'-phosphate + NADH + H+ (R01130, EC 1.1.1.205). Catalysed by IMP dehydrogenase: guaB (NCTC4823_04205).
Step 2: Xanthosine 5'-phosphate => GMP. ATP + Xanthosine 5'-phosphate + Ammonia <=> AMP + Diphosphate + GMP (R01230, EC 6.3.5.2). Catalysed by GMP synthase (glutamine-hydrolysing): guaA (NCTC4823_03309). Alternatively: ATP + Xanthosine 5'-phosphate + L-Glutamine + H2O <=> AMP + Diphosphate + GMP + L-Glutamate (R01231, EC 6.3.5.2). Catalysed by GMP synthase (glutamine-hydrolysing): guaA.
Step 3: GMP <=> GDP. ATP + GMP <=> ADP + GDP (R00332, EC 2.7.4.8). Catalysed by guanylate kinase: gmk (NCTC4823_02534).
Step 4: GDP <=> GTP. ATP + GDP <=> ADP + GTP (R00330, EC 2.7.4.6). Catalysed by nucleoside-diphosphate kinase: ndk.

Pyrimidine ribonucleotide biosynthesis, UMP => UDP/UTP,CDP/CTP (module M00052, complete in this genome)
Step 1: UMP <=> UDP. ATP + UMP <=> ADP + UDP (R00158, EC 2.7.4.22). Catalysed by uridylate kinase: pyrH (NCTC4823_02458).
Step 2: UDP <=> UTP. ATP + UDP <=> ADP + UTP (R00156, EC 2.7.4.6). Catalysed by nucleoside-diphosphate kinase: ndk.
Step 3: UTP => CTP. ATP + UTP + Ammonia <=> ADP + Orthophosphate + CTP (R00571, EC 6.3.4.2). Catalysed by CTP synthase: pyrG (NCTC4823_00426). Alternatively: ATP + UTP + L-Glutamine + H2O <=> ADP + Orthophosphate + CTP + L-Glutamate (R00573, EC 6.3.4.2). Catalysed by CTP synthase: pyrG.
Step 4: CTP <=> CDP. ATP + CDP <=> ADP + CTP (R00570, EC 2.7.4.6). Catalysed by nucleoside-diphosphate kinase: ndk.

Pyrimidine deoxyribonucleotide biosynthesis, UDP => dTTP (module M00938, partly present)
Step 1: UDP <=> dUDP. Reaction R02018 (nrdA, nrdB), as in step 7 of module M00053.
Step 2: dUDP <=> dUTP. Reaction R02331 (ndk), as in step 8 of module M00053.
Step 3: dUTP => dUMP. Reaction R02100. No gene is listed for this step.
Step 4: dUMP => dTMP. dUMP + 5,10-Methylenetetrahydrofolate <=> Dihydrofolate + dTMP (R02101, EC 2.1.1.45). Catalysed by thymidylate synthase: thyA (NCTC4823_02095).
Step 5: dTMP => dTDP. ATP + dTMP <=> ADP + dTDP (R02094, EC 2.7.4.9). Catalysed by dTMP kinase: tmk (NCTC4823_04189).
Step 6: dTDP <=> dTTP. ATP + dTDP <=> ADP + dTTP (R02093, EC 2.7.4.6). Catalysed by nucleoside-diphosphate kinase: ndk.

Adenine ribonucleotide biosynthesis, IMP => ADP,ATP (module M00049, partly present)
Step 1: IMP => N6-(1,2-Dicarboxyethyl)-AMP. Reaction R01135. No gene is listed for this step.
Step 2: N6-(1,2-Dicarboxyethyl)-AMP => AMP. Reaction R01083. No gene is listed for this step.
Step 3: AMP <=> ADP. ATP + AMP <=> 2 ADP (R00127, EC 2.7.4.3). Catalysed by adenylate kinase: adk (NCTC4823_04072).
Step 4: ADP <=> ATP. ATP + NDP <=> ADP + Nucleoside triphosphate (R00331, EC 2.7.4.6). Catalysed by nucleoside-diphosphate kinase: ndk.

Guanine ribonucleotide degradation, GMP => Urate (module M00959, partly present)
Step 1: GMP => Guanosine. Reaction R01227. No gene is listed for this step.
Step 2: Guanosine <=> Guanine. Guanosine + Orthophosphate <=> Guanine + alpha-D-Ribose 1-phosphate (R02147, EC 2.4.2.1). Catalysed by purine-nucleoside phosphorylase: deoD (NCTC4823_02125); purine-nucleoside/S-methyl-5'-thioadenosine phosphorylase / adenosine deaminase: NCTC4823_00093.
Step 3: Guanine => Xanthine. Guanine + H2O <=> Xanthine + Ammonia (R01676, EC 3.5.4.3). Catalysed by guanine deaminase: guaD (NCTC4823_00350).
Step 4: Xanthine => Urate. Xanthine + NAD+ + H2O <=> Urate + NADH + H+ (R02103, EC 1.17.1.4). Catalysed by xanthine dehydrogenase molybdenum-binding subunit: ndhL (NCTC4823_02358).

Further reactions
- Adenosine => Inosine. Adenosine + H2O <=> Inosine + Ammonia (R01560, EC 3.5.4.4). Catalysed by purine-nucleoside/S-methyl-5'-thioadenosine phosphorylase / adenosine deaminase: NCTC4823_00093.
- Inosine <=> Hypoxanthine. Inosine + Orthophosphate <=> Hypoxanthine + alpha-D-Ribose 1-phosphate (R01863, EC 2.4.2.1). Catalysed by purine-nucleoside phosphorylase: deoD; purine-nucleoside/S-methyl-5'-thioadenosine phosphorylase / adenosine deaminase: NCTC4823_00093.
- Hypoxanthine => Xanthine. Hypoxanthine + NAD+ + H2O <=> Xanthine + NADH + H+ (R01768, EC 1.17.1.4). Catalysed by xanthine dehydrogenase molybdenum-binding subunit: ndhL.
- Adenine <=> AMP. AMP + Diphosphate <=> Adenine + 5-Phospho-alpha-D-ribose 1-diphosphate (R00190, EC 2.4.2.7). Catalysed by adenine phosphoribosyltransferase: apt (NCTC4823_01719).
- Adenine => Hypoxanthine. Adenine + H2O <=> Hypoxanthine + Ammonia (R01244, EC 3.5.4.2). Catalysed by adenine deaminase: adeC (NCTC4823_01191), yerA (NCTC4823_03289), ade (NCTC4823_03599).
- Hypoxanthine => IMP. IMP + Diphosphate <=> Hypoxanthine + 5-Phospho-alpha-D-ribose 1-diphosphate (R01132, EC 2.4.2.8). Catalysed by hypoxanthine phosphoribosyltransferase: hprT (NCTC4823_04143).
- Deoxyguanosine <=> Guanine. Deoxyguanosine + Orthophosphate <=> Guanine + 2-Deoxy-D-ribose 1-phosphate (R01969, EC 2.4.2.1). Catalysed by purine-nucleoside phosphorylase: deoD.
- Guanine => GMP. GMP + Diphosphate <=> Guanine + 5-Phospho-alpha-D-ribose 1-diphosphate (R01229, EC 2.4.2.8). Catalysed by hypoxanthine phosphoribosyltransferase: hprT.
- dGMP <=> dGDP. ATP + dGMP <=> ADP + dGDP (R02090, EC 2.7.4.8). Catalysed by guanylate kinase: gmk.
- Uracil => UMP. UMP + Diphosphate <=> Uracil + 5-Phospho-alpha-D-ribose 1-diphosphate (R00966, EC 2.4.2.9). Catalysed by uracil phosphoribosyltransferase: upp (NCTC4823_00449).
- Uridine => Uracil. Uridine + H2O <=> Uracil + D-Ribose (R01080, EC 3.2.2.8). Catalysed by ribosylpyrimidine nucleosidase: rihB_1 (NCTC4823_01338).
- Uridine <=> Uracil. Uridine + Orthophosphate <=> Uracil + alpha-D-Ribose 1-phosphate (R01876, EC 2.4.2.2). Catalysed by pyrimidine-nucleoside phosphorylase: pdp (NCTC4823_00818).
- CMP <=> CDP. ATP + CMP <=> ADP + CDP (R00512, EC 2.7.4.25). Catalysed by CMP/dCMP kinase: cmk (NCTC4823_02019).
- Cytidine => Uridine. Cytidine + H2O <=> Uridine + Ammonia (R01878, EC 3.5.4.5). Catalysed by cytidine deaminase: cdd (NCTC4823_01809).
- Cytidine => Cytosine. Cytidine + H2O <=> Cytosine + D-Ribose (R02137, EC 3.2.2.8). Catalysed by ribosylpyrimidine nucleosidase: rihB_1.
- Cytidine <=> Cytosine. Cytidine + Orthophosphate <=> Cytosine + alpha-D-Ribose 1-phosphate (R02296, EC 2.4.2.2). Catalysed by pyrimidine-nucleoside phosphorylase: pdp.
- dCMP => dUMP. dCMP + H2O <=> dUMP + Ammonia (R01663, EC 3.5.4.12). Catalysed by dCMP deaminase: comEB (NCTC4823_01772).
- dUMP => dUDP. ATP + dUMP <=> ADP + dUDP (R02098, EC 2.7.4.9). Catalysed by dTMP kinase: tmk.
- Deoxyuridine => dUMP. ATP + Deoxyuridine <=> ADP + dUMP (R02099, EC 2.7.1.21). Catalysed by thymidine kinase: tdk (NCTC4823_00435).
- dCMP <=> dCDP. ATP + dCMP <=> ADP + dCDP (R01665, EC 2.7.4.25). Catalysed by CMP/dCMP kinase: cmk.
- Deoxycytidine => Deoxyuridine. Deoxycytidine + H2O <=> Deoxyuridine + Ammonia (R02485, EC 3.5.4.5). Catalysed by cytidine deaminase: cdd.
- Thymidine => dTMP. ATP + Thymidine <=> ADP + dTMP (R01567, EC 2.7.1.21). Catalysed by thymidine kinase: tdk.
- Thymidine <=> Thymine. Thymidine + Orthophosphate <=> Thymine + 2-Deoxy-D-ribose 1-phosphate (R01570, EC 2.4.2.2). Catalysed by pyrimidine-nucleoside phosphorylase: pdp.
- dTTP => dTMP. dTTP + H2O <=> dTMP + Diphosphate (R11323, EC 3.6.1.-). Catalysed by nucleoside triphosphate pyrophosphatase: maf (NCTC4823_01507).
- Adenosine <=> Adenine. Adenosine + Orthophosphate <=> Adenine + alpha-D-Ribose 1-phosphate (R01561, EC 2.4.2.1). Catalysed by purine-nucleoside phosphorylase: deoD; purine-nucleoside/S-methyl-5'-thioadenosine phosphorylase / adenosine deaminase: NCTC4823_00093.
- Xanthine => Xanthosine 5'-phosphate. Xanthosine 5'-phosphate + Diphosphate <=> Xanthine + 5-Phospho-alpha-D-ribose 1-diphosphate (R02142, EC 2.4.2.8). Catalysed by hypoxanthine phosphoribosyltransferase: hprT.
- Xanthosine <=> Xanthine. Xanthosine + Orthophosphate <=> Xanthine + alpha-D-Ribose 1-phosphate (R02297, EC 2.4.2.1). Catalysed by purine-nucleoside phosphorylase: deoD.
- UTP => UMP. UTP + H2O <=> UMP + Diphosphate (R00662, EC 3.6.1.-). Catalysed by nucleoside triphosphate pyrophosphatase: maf.
- CTP => CMP. CTP + H2O <=> CMP + Diphosphate (R00515, EC 3.6.1.-). Catalysed by nucleoside triphosphate pyrophosphatase: maf.
- XTP => Xanthosine 5'-phosphate. XTP + H2O <=> Xanthosine 5'-phosphate + Diphosphate (R02720, EC 3.6.1.66). Catalysed by XTP/dITP diphosphohydrolase: NCTC4823_01473.
- dIDP <=> dITP. ATP + dIDP <=> ADP + dITP (R03530, EC 2.7.4.6). Catalysed by nucleoside-diphosphate kinase: ndk.
- dITP => 2'-Deoxyinosine 5'-phosphate. dITP + H2O <=> 2'-Deoxyinosine 5'-phosphate + Diphosphate (R03531, EC 3.6.1.66). Catalysed by XTP/dITP diphosphohydrolase: NCTC4823_01473.
- Deoxyinosine <=> Hypoxanthine. Deoxyinosine + Orthophosphate <=> Hypoxanthine + 2-Deoxy-D-ribose 1-phosphate (R02748, EC 2.4.2.1). Catalysed by purine-nucleoside phosphorylase: deoD.
- XTP => XDP. XTP + H2O <=> XDP + Orthophosphate (R12589, EC 3.6.1.73). Catalysed by inosine/xanthosine triphosphatase: NCTC4823_01264.
- ITP => IDP. ITP + H2O <=> IDP + Orthophosphate (R00719, EC 3.6.1.73). Catalysed by inosine/xanthosine triphosphatase: NCTC4823_01264.
- IDP <=> ITP. ATP + IDP <=> ADP + ITP (R00722, EC 2.7.4.6). Catalysed by nucleoside-diphosphate kinase: ndk.
- dAMP <=> dADP. ATP + dAMP <=> ADP + dADP (R01547, EC 2.7.4.3). Catalysed by adenylate kinase: adk.
- Deoxyadenosine <=> Adenine. Deoxyadenosine + Orthophosphate <=> Adenine + 2-Deoxy-D-ribose 1-phosphate (R02557, EC 2.4.2.1). Catalysed by purine-nucleoside phosphorylase: deoD.

Modules complete in this genome
- Guanine ribonucleotide biosynthesis, IMP => GDP,GTP (M00050)
- Pyrimidine ribonucleotide biosynthesis, UMP => UDP/UTP,CDP/CTP (M00052)
- Deoxyribonucleotide biosynthesis, ADP/GDP/CDP/UDP => dATP/dGTP/dCTP/dUTP (M00053)
